iSB1139_excel_cobra (auz107/DS_Lab): genome-scale metabolic model of an organism or community that the file does not name
File iSB1139_excel_cobra.xml in the GitHub repository auz107/DS_Lab.

The model has 1226 reactions, 1125 metabolites and 0 genes. Metabolites by compartment: cytosol 909, extracellular 216.
The model file names no subsystems; reactions are grouped by the subsystem or pathway that their identifiers have in BiGG, VMH, KEGG or MetaCyc, so a group may be only a fragment of its pathway.

Subsystems (reactions, genes):
- Reactions with no subsystem: 875, 0
- Transport: 241, 0
- Exchange and demand reactions: 110, 0

Biomass reaction Biomass equation: 0.0247 dATP + 0.0004 NADPH + 0.428 L-leucine + 0.0005 clpn161 + 3e-06 succinyl-CoA + 0.241 L-threonine + 0.054 L-tryptophan + 0.0005 clpn120 + 0.0005 pg160 + 0.0254 dGTP + 0.402 L-valine + 0.0005 pg180 + 0.09 L-histidine + 0.25 L-glutamine + 0.276 L-isoleucine + 0.203 GTP + 0.003 UDP-D-glucose + 0.488 L-alanine + 0.136 UTP + 5e-05 acetyl-CoA + 0.25 L-glutamate + 0.126 CTP + 0.0005 cpe160 + 0.0005 pe180 + 0.0005 clpn160 + 0.281 L-arginine + 0.21 L-proline + 0.0005 pe160 + 0.05 5-methyl-THF + 1e-05 FAD + 0.18759 L-serine + 0.0005 clpn180 + 0.0254 dCTP + 0.171 ATP + 0.0005 heme_o + 0.0005 clpn181 + 0.176 L-phenylalanine + 0.0005 pg120 + 0.0005 cpg180 + 0.326 L-lysine + 0.00013 NADPplus + 0.146 L-methionine + 6e-06 coenzyme_A + 0.0005 cpe180 + 0.131 L-tyrosine + 0.0247 dTTP + 0.00215 NADplus + 0.087 L-cysteine + 0.001 AMP + 0.032027 putrescine + 0.229 L-aspartate + 0.0005 pe161 + 0.582 glycine + 0.0005 siroheme + 0.0005 pe120 + 0.0005 pe181 + 0.229 L-asparagine + 0.0005 cpg160 + 0.028 peptido_kt + 5e-05 NADH => 45.5603 Hplus + 0.7302 diphosphate + BIOMASS